One subsystem of 488.146 (emmamglass/PATHGENN), a genome-scale metabolic model of Neisseria mucosa: 6 reactions and 10 genes.
The model file names no subsystems; reactions are grouped by the subsystem or pathway that their identifiers have in BiGG, VMH, KEGG or MetaCyc, so a group may be only a fragment of its pathway.
Identifiers like hmo:HM1_1592 are KEGG genes, often of other species, which seem to stand in for this genome's matching genes.

reaction | equation | compartment | EC | gene rule | PMID
Udp-N-Acetylmuramoyl-L-Alanyl-D-Glutamyl-L-Lysine:Alanyl-D-Alanine Ligase (Adp-Forming) | UDP-N-acetylmuramoyl-L-alanyl-D-glutamyl-L-lysine + ATP + Ala-Ala ⇌ UDP-N-acetylmuramoyl-L-alanyl-D-glutamyl-L-lysyl-D-alanyl-D-alanine + ADP + Phosphate + H+ | cytosol | 6.3.2.10 | hmo:HM1_1592 or halk:CUU95_12670 or net:Neut_0908 or nsf:FAH66_07390 | -
Undecaprenyl-diphosphate phosphohydrolase | Bactoprenyl diphosphate + H2O → Undecaprenylphosphate + Phosphate + 2 H+ | cytosol | 3.6.1.27 | nsf:FAH66_01000 or rec:RHECIAT_PA0000090 or psed:DM292_00360 | -
Udpmurac(Oyl-L-Ala-D-Gamma-Glu-L-Lys-D-Ala-D-Ala):Undecaprenyl-Phosphate Phospho-N-Acetylmuramoyl-Pentapeptide-Transferase | UDPMurAc(oyl-L-Ala-D-gamma-Glu-L-Lys-D-Ala-D-Ala) + Undecaprenylphosphate ⇌ MurAc(oyl-L-Ala-D-gamma-Glu-L-Lys-D-Ala-D-Ala)-diphospho- undecaprenol + UMP | cytosol | 2.7.8.13 | nsf:FAH66_07385 | -
Udp-N-Acetylmuramoyl-L-Alanyl-Gamma-D-Glutamyl-Meso-2,6-Diaminopimeloyl-D-Alanyl-D-Alanine:Undecaprenyl-Phosphate Phospho-N-Acetylmuramoyl-Pentapeptide-Transferase | Undecaprenylphosphate + UDP-N-acetylmuramoyl-L-alanyl-D-glutamyl-6-carboxy-L-lysyl-D-alanyl- D-alanine ⇌ UMP + Undecaprenyl-diphospho-N-acetylmuramoyl-L-alanyl-D-glutamyl-meso-2-6-diaminopimeloyl-D-alanyl-D-alanine | cytosol | 2.7.8.13 | nsf:FAH66_07385 | -
Udp-N-Acetyl-D-Glucosamine:Undecaprenyl-Diphospho-N-Acetylmuramoyl-L-Alanyl-Gamma-D-Glutamyl-Meso-2,6-Diaminopimeloyl-D-Alanyl-D-Alanine 4-Beta-N-Acetylglucosaminlytransferase | Undecaprenyl-diphospho-N-acetylmuramoyl-L-alanyl-D-glutamyl-meso-2-6-diaminopimeloyl-D-alanyl-D-alanine + UDP-N-acetylglucosamine ⇌ Undecaprenyl-diphospho-N-acetylmuramoyl--N-acetylglucosamine-L-ala-D-glu-meso-2-6-diaminopimeloyl-D-ala-D-ala + UDP | cytosol | 2.4.1.227 | lxy:O159_16300 or nfv:FAH67_07925 | -
Udp-N-Acetyl-D-Glucosamine:N-Acetyl-Alpha-D-Muramyl(Oyl-L-Ala-Gamma-D-Glu-L-Lys-D-Ala-D-Ala)-Diphosphoundecaprenol 4-Beta-N-Acetylglucosaminlytransferase | MurAc(oyl-L-Ala-D-gamma-Glu-L-Lys-D-Ala-D-Ala)-diphospho- undecaprenol + UDP-N-acetylglucosamine ⇌ Undecaprenyl-diphospho-N-acetylmuramoyl-(N-acetylglucosamine)-L-alanyl-gamma-D-glutamyl-L-lysyl-D-alanyl-D-alanine + UDP | cytosol | 2.4.1.227 | lxy:O159_16300 or nfv:FAH67_07925 | -

Genes: hmo:HM1_1592, halk:CUU95_12670, net:Neut_0908, nsf:FAH66_07390, lxy:O159_16300, nfv:FAH67_07925, nsf:FAH66_01000, rec:RHECIAT_PA0000090, psed:DM292_00360, nsf:FAH66_07385

Subsystem: Peptidoglycan biosynthesis